HS (PaulineGHG/aucomana): pyrimidine deoxyribonucleotides de novo biosynthesis IV
Organism: an organism or community that the file does not name
6 reactions and 13 genes.

1. CTP diphosphohydrolase
   H2O + CTP -> H+ + phosphate + CDP  (cytosol)
   Genes: EcHS_A3114

2. ribonucleoside-diphosphate reductase
   a reduced thioredoxin + CDP -> dCDP + an oxidized thioredoxin + H2O  (cytosol)
   Genes: (EcHS_A2811) or (EcHS_A2812) or (EcHS_A2374) or (EcHS_A2375) or (EcHS_A2929)

3. nucleoside diphosphate kinase
   dCDP + ATP -> dCTP + ADP  (cytosol)
   Genes: EcHS_A2669

4. thymidylate synthase
   a 5,10-methylenetetrahydrofolate + dUMP -> dTMP + a 7,8-dihydrofolate  (cytosol)
   Genes: (EcHS_A2973) or (EcHS_A4071)

5. appr-1-p processing enzyme domain protein
   ATP + dTMP -> ADP + dTDP  (cytosol)
   Genes: (EcHS_A1220) or (EcHS_A1219) or (EcHS_A1202) or (EcHS_A1166)

6. nucleoside diphosphate kinase
   dTDP + ATP -> dTTP + ADP  (cytosol)
   Genes: EcHS_A2669

Genes: EcHS_A2811, EcHS_A2812, EcHS_A2374, EcHS_A2375, EcHS_A2929, EcHS_A2669, EcHS_A1220, EcHS_A1219, EcHS_A1202, EcHS_A1166, EcHS_A3114, EcHS_A2973, EcHS_A4071